Amino acid metabolism: Valine, Leucine and Isoleucine biosynthesis in an organism or community that the file does not name
Subsystem of SRR9220693.asm1 (Gibbons-Lab/2021_microbiome_course_data), a genome-scale metabolic model of an organism or community that the file does not name. It holds 3 reactions and 3 genes.
The model file names no subsystems; reactions are grouped by the subsystem or pathway that their identifiers have in BiGG, VMH, KEGG or MetaCyc, so a group may be only a fragment of its pathway.

1. Acetolactate synthase (step 2)
   2-(alpha-Hydroxyethyl)thiamine diphosphate + Pyruvate => (S)-2-Acetolactate + Thiamine diphosphate  (cytosol)
   Genes: k141_25_227 or k141_25_228

2. Ketol-acid reductoisomerase
   (S)-2-Aceto-2-hydroxybutanoate => (R)-3-Hydroxy-3-methyl-2-oxopentanoate  (cytosol)
   Genes: k141_25_388

3. Ketol-acid reductoisomerase, (R)-2,3-Dihydroxy-3-methylpentanoate forming
   (R)-3-Hydroxy-3-methyl-2-oxopentanoate + H+ + NADPH => (R)-2,3-Dihydroxy-3-methylpentanoate + NADP+  (cytosol)
   Genes: k141_25_388

Genes: k141_25_227, k141_25_228, k141_25_388